AGORA2 Blautia nov ERR2221370: Propanoate metabolism
Organism: Blautia nov ERR2221370
3 reactions and 4 genes.

1. Acetoacetyl Coenzyme A:Acetate Coa-Transferase, EC 6.2.1.16
   Acetoacetate + ATP + Coenzyme A => Acetoacetyl-CoA + AMP + Diphosphate  (cytosol)
   Genes: ERR2221370.contigs.RAST.CDS.637 and unknown gene
   Rhea 16120; KEGG R01357; MetaNetX MNXR95136

2. 2-Oxobutanoate formate lyase, EC 2.3.1.54
   2-Oxobutanoate + Coenzyme A => Formate + Propanoyl-CoA  (cytosol)
   Genes: ERR2221370.contigs.RAST.CDS.1183 or ERR2221370.contigs.RAST.CDS.1184
   MetaNetX MNXR3938

3. Propionate kinase, EC 2.7.2.1
   ADP + Propanoyl phosphate <=> ATP + Propionate  (cytosol)
   Genes: ERR2221370.contigs.RAST.CDS.2295
   MetaNetX MNXR4375